# Biosynthesis of siderophore group nonribosomal peptides - Pseudomonas protegens Cab57
KEGG pathway ppro01053
Organism: Pseudomonas protegens Cab57 (Prokaryotes > Bacteria > other Gammaproteobacteria > Pseudomonas)
Projected from a reference pathway through KEGG orthologs, so not all of it need apply to this organism.
Class: Metabolism > Metabolism of terpenoids and polyketides

Reactions
  Chorismate <=> Isochorismate (R01717, EC 5.4.4.2). Catalysed by salicylate biosynthesis isochorismate synthase: pchA (PPC_3642).
  2,3-Dihydroxybenzoate => Enterochelin. 6 ATP + 3 2,3-Dihydroxybenzoate + 3 L-Serine <=> Enterochelin + 6 AMP + 6 Diphosphate (R07644, EC 6.3.2.14). Catalysed by enterobactin synthetase component D / holo-[acyl-carrier protein] synthase: pcpS (PPC_4582).
  Isochorismate => Salicylate. Isochorismate <=> Salicylate + Pyruvate (R06602, EC 4.2.99.21). Catalysed by isochorismate pyruvate lyase: PPC_0365, pchB (PPC_3643).

Other genes on the map
  pchD (PPC_3650): salicylate---[aryl-carrier protein] ligase [K12238; EC 6.2.1.61]
  pchE (PPC_3647): L-cysteine---[L-cysteinyl-carrier protein] ligase PchE [K12239; EC 6.2.1.69]
  pchF (PPC_3646): L-cysteine---[L-cysteinyl-carrier protein] ligase PchF [K12240; EC 6.2.1.69]
